AGORA2 Moraxella catarrhalis 12P80B1: Thiamine metabolism
Organism: Moraxella catarrhalis 12P80B1
12 reactions and 11 genes.
Reactions are grouped by the subsystem they have in other AGORA2 strains.

reaction | equation | compartment | EC | gene rule | PMID
4-amino-5-hydroxymethyl-2-methylpyrimidine synthetase | 5-amino-1-(5-phospho-D-ribosyl)imidazole + H2O => 4-Amino-5-hydroxymethyl-2-methylpyrimidine + glycolaldehyde + 0.5 O2 + phosphate | cytoplasm | - | E9O_09309 | -
hydroxymethylpyrimidine kinase (ATP) | 4-Amino-5-hydroxymethyl-2-methylpyrimidine + ATP => 4-Amino-2-methyl-5-phosphomethylpyrimidine + ADP + H+ | cytoplasm | 2.7.1.49 | E9O_03514 | -
phosphomethylpyrimidine kinase | 4-Amino-2-methyl-5-phosphomethylpyrimidine + ATP => 2-Methyl-4-amino-5-hydroxymethylpyrimidine diphosphate + ADP | cytoplasm | 2.7.4.7 | 857577.3.702_18.peg | -
thiamine-phosphate diphosphorylase | 2-Methyl-4-amino-5-hydroxymethylpyrimidine diphosphate + 4-Methyl-5-(2-phosphoethyl)-thiazole + H+ => Diphosphate + Thiamin monophosphate | cytoplasm | 2.5.1.3 | E9O_00050 | -
thiamine-phosphate kinase | ATP + Thiamin monophosphate => ADP + Thiamine diphosphate | cytoplasm | 2.7.4.16 | E9O_01134 | -
Thiamine-phosphate diphosphorylase | 2-Methyl-4-amino-5-hydroxymethylpyrimidine diphosphate + 4-Methyl-5-[2-(phosphonooxy)ethyl]-1,3-thiazole-2-carboxylate + 2 H+ <=> CO2 + Diphosphate + Thiamin monophosphate | cytoplasm | - | 857577.3.9_5.peg | -
4-amino-2-methyl-5-phosphomethylpyrimidine synthetase | 5-amino-1-(5-phospho-D-ribosyl)imidazole + H2O + NAD+ => 4-Amino-2-methyl-5-phosphomethylpyrimidine + 2 Formate + 3 H+ + NADH | cytoplasm | - | - | -
4-amino-2-methyl-5-phosphomethylpyrimidine synthetase | 5-amino-1-(5-phospho-D-ribosyl)imidazole + S-Adenosyl-L-methionine => 4-Amino-2-methyl-5-phosphomethylpyrimidine + carbon monoxide + 5-Deoxyadenosine + Formate + 2 H+ + L-methionine | cytoplasm | - | 857577.3.1898_16.peg | -
tRNA uracil 4-sulfurtransferase | Adenylyl-[ThiS protein] + S-sulfanylcysteine-[IscS protein] + NADPH <=> AMP + HS-[IscS protein] + NADP+ + Thiocarboxy-[ThiS protein] | cytoplasm | - | 857577.3.499_20.peg | -
Thiazole synthase | 1-deoxy-D-xylulose 5-phosphate + Iminoglycine + Thiocarboxy-[ThiS protein] <=> 2-[(2R,5Z)-2-Carboxy-4-methylthiazol-5(2H)-ylidene]ethyl phosphate + 2 H2O + H+ + [ThiS protein] | cytoplasm | - | 857577.3.880.peg | -
thiazole phosphate synthesis | ATP + L-cysteine + 1-deoxy-D-xylulose 5-phosphate + L-tyrosine => 4-Hydroxy-benzyl alcohol + 4-Methyl-5-(2-phosphoethyl)-thiazole + L-alanine + AMP + CO2 + H2O + H+ + Diphosphate | cytoplasm | - | unknown genes and E9O_08277 and unknown gene and E9O_04369 and unknown gene | -
Thiamin Pyrophosphokinase (Ec 2.7.6.2) | ATP + Thiamin => AMP + H+ + Thiamine diphosphate | cytoplasm | 2.7.6.2 | - | -